AGORA2 Fusobacterium necrophorum subsp funduliforme 1 1 36S: genome-scale metabolic model of Fusobacterium necrophorum subsp funduliforme 1 1 36S (version 2.01)
AGORA2 reconstructs the metabolism of human-associated microbes: drafts from KBase/ModelSEED refined with the DEMETER pipeline (Heinken et al. 2023, PMID 36658342).

The model has 1104 reactions, 1051 metabolites and 472 genes. Metabolites by compartment: cytosol 815, extracellular space 118, periplasm 118.

Subsystems (reactions, genes):
- Transport, periplasmatic: 246, 0
- Glycerophospholipid metabolism: 134, 18
- Exchange/demand reaction: 126, 110
- Fatty acid synthesis: 99, 12
- Nucleotide interconversion: 36, 17
- Lipopolysaccharide biosynthesis: 30, 16
- Vitamin B12 metabolism: 26, 16
- Glycolysis/gluconeogenesis: 22, 22
- Folate metabolism: 20, 12
- Butanoate metabolism: 19, 7
- Peptide metabolism: 18, 5
- Cell wall biosynthesis: 18, 15
- Pyruvate metabolism: 17, 23
- Terpenoid backbone biosynthesis: 14, 10
- Methionine and cysteine metabolism: 13, 11
- Ubiquinone and other terpenoid-quinone biosynthesis: 13, 0
- Lysine metabolism: 12, 5
- Citric acid cycle: 12, 5
- Glycine, serine, alanine, and threonine metabolism: 12, 11
- Pyrimidine synthesis: 12, 16
- Aminosugar metabolism: 11, 13
- Purine synthesis: 11, 11
- Vitamin B2 metabolism: 11, 8
- NAD metabolism: 10, 8
- Valine, leucine, and isoleucine metabolism: 9, 12
- Fatty acid oxidation: 9, 5
- CoA synthesis: 9, 7
- Phenylalanine metabolism: 9, 8
- Pentose phosphate pathway: 9, 8
- Vitamin B6 metabolism: 7, 5
- Purine catabolism: 7, 4
- Arginine and proline metabolism: 7, 11
- Propanoate metabolism: 7, 5
- Thiamine metabolism: 7, 9
- Alanine and aspartate metabolism: 7, 10
- Starch and sucrose metabolism: 6, 3
- Pyrimidine catabolism: 6, 6
- Biotin metabolism: 5, 8
- Heme synthesis: 5, 5
- Histidine metabolism: 5, 6
- Glutamate metabolism: 5, 5
- Nucleotide salvage pathway: 4, 3
- Cholesterol metabolism: 4, 3
- Galactose metabolism: 4, 6
- Urea cycle: 3, 2
- Reactions with no subsystem: 3, 0
- Tryptophan metabolism: 2, 1
- Glutathione metabolism: 2, 5
- Glyoxylate and dicarboxylate metabolism: 2, 2
- Nucleotide sugar metabolism: 2, 3
- tRNA Charging: 2, 2
- Naphthalene degradation: 2, 3
- Benzoate degradation: 2, 2
- Pentose and glucuronate interconversions: 1, 1
- Fructose and mannose metabolism: 1, 1
- Tetrahydrobiopterin metabolism: 1, 2
- Miscellaneous: 1, 0
- Unassigned: 1, 3
- Oxidative phosphorylation: 1, 0
- Biosynthesis of siderophore group nonribosomal peptides: 1, 1
- ROS detoxification: 1, 2
- Others: 1, 1
- Sulfur metabolism: 1, 1
- Tyrosine metabolism: 1, 4